2-Oxocarboxylic acid metabolism - Aquidulcibacter paucihalophilus
KEGG pathway apah01210
Organism: Aquidulcibacter paucihalophilus (Prokaryotes > Bacteria > Alphaproteobacteria > Aquidulcibacter)
Genes are placed on KEGG's reference pathway by orthology. The organism may not use every step.
Class: Pathway map

Citrate cycle, first carbon oxidation, oxaloacetate => 2-oxoglutarate (module M00010, complete in this genome)
1) Oxaloacetate + Acetyl-CoA => Citrate. Citrate + CoA <=> Acetyl-CoA + H2O + Oxaloacetate (R00351, EC 2.3.3.1). Catalysed by citrate synthase: gltA (KB221_06925), KB221_14460.
2) Citrate => Isocitrate. Citrate <=> cis-Aconitate + H2O (R01325, EC 4.2.1.3). Catalysed by aconitate hydratase A / 2-methylisocitrate dehydratase: acnA (KB221_01955). Then: Isocitrate <=> cis-Aconitate + H2O (R01900, EC 4.2.1.3). Catalysed by aconitate hydratase A / 2-methylisocitrate dehydratase: acnA. Alternatively: Citrate <=> Isocitrate (R01324, EC 4.2.1.3). Catalysed by aconitate hydratase A / 2-methylisocitrate dehydratase: acnA.
3) Isocitrate => 2-Oxoglutarate. Isocitrate + NADP+ <=> Oxalosuccinate + NADPH + H+ (R01899, EC 1.1.1.42). Catalysed by isocitrate dehydrogenase: KB221_03735. Then: Oxalosuccinate <=> 2-Oxoglutarate + CO2 (R00268, EC 1.1.1.42). Catalysed by isocitrate dehydrogenase: KB221_03735. Alternatively: Isocitrate + NADP+ <=> 2-Oxoglutarate + CO2 + NADPH + H+ (R00267, EC 1.1.1.42). Catalysed by isocitrate dehydrogenase: KB221_03735.

Ornithine biosynthesis, glutamate => ornithine (module M00028, complete in this genome)
1) L-Glutamate => N-Acetyl-L-glutamate. Acetyl-CoA + L-Glutamate <=> CoA + N-Acetyl-L-glutamate (R00259, EC 2.3.1.1). Catalysed by glutamate N-acetyltransferase / amino-acid N-acetyltransferase: argJ (KB221_02280).
2) N-Acetyl-L-glutamate => N-Acetyl-L-glutamate 5-phosphate. ATP + N-Acetyl-L-glutamate <=> ADP + N-Acetyl-L-glutamate 5-phosphate (R02649, EC 2.7.2.8). Catalysed by acetylglutamate kinase: argB (KB221_14840).
3) N-Acetyl-L-glutamate 5-phosphate => N-Acetyl-L-glutamate 5-semialdehyde. N-Acetyl-L-glutamate 5-semialdehyde + Orthophosphate + NADP+ <=> N-Acetyl-L-glutamate 5-phosphate + NADPH + H+ (R03443, EC 1.2.1.38). Catalysed by N-acetyl-gamma-glutamyl-phosphate reductase: argC (KB221_10120).
4) N-Acetyl-L-glutamate 5-semialdehyde => N-Acetylornithine. N-Acetylornithine + 2-Oxoglutarate <=> N-Acetyl-L-glutamate 5-semialdehyde + L-Glutamate (R02283, EC 2.6.1.11). Catalysed by acetylornithine/N-succinyldiaminopimelate aminotransferase: KB221_14990.
5) N-Acetylornithine => L-Ornithine. N-Acetylornithine + L-Glutamate <=> L-Ornithine + N-Acetyl-L-glutamate (R02282, EC 2.3.1.35). Catalysed by glutamate N-acetyltransferase / amino-acid N-acetyltransferase: argJ.

Valine/isoleucine biosynthesis, pyruvate => valine / 2-oxobutanoate => isoleucine (module M00019, partly present)
1) Pyruvate => (S)-2-Acetolactate. (S)-2-Acetolactate + CO2 <=> 2 Pyruvate (R00226, EC 2.2.1.6). Catalysed by acetolactate synthase I/II/III large subunit: KB221_00430, KB221_07085, KB221_07160.
2) (S)-2-Acetolactate <=> 3-Hydroxy-3-methyl-2-oxobutanoic acid (R05071, EC 1.1.1.86). Catalysed by ketol-acid reductoisomerase: ilvC (KB221_08180).
3) 3-Hydroxy-3-methyl-2-oxobutanoic acid => (R)-2,3-Dihydroxy-3-methylbutanoate. (R)-2,3-Dihydroxy-3-methylbutanoate + NADP+ <=> 3-Hydroxy-3-methyl-2-oxobutanoic acid + NADPH + H+ (R04440, EC 1.1.1.86). Catalysed by ketol-acid reductoisomerase: ilvC.
  Alternative to steps 2-3: (S)-2-Acetolactate => (R)-2,3-Dihydroxy-3-methylbutanoate. (R)-2,3-Dihydroxy-3-methylbutanoate + NADP+ <=> (S)-2-Acetolactate + NADPH + H+ (R04439, EC 1.1.1.86). Catalysed by ketol-acid reductoisomerase: ilvC.
4) (R)-2,3-Dihydroxy-3-methylbutanoate => 3-Methyl-2-oxobutanoic acid. Reaction R04441. No gene is listed for this step.
5) 3-Methyl-2-oxobutanoic acid <=> L-Valine. L-Valine + 2-Oxoglutarate <=> 3-Methyl-2-oxobutanoic acid + L-Glutamate (R01214, EC 2.6.1.42). Catalysed by branched-chain amino acid aminotransferase: KB221_05575.
6) New starting compound: 2-Oxobutanoate => (S)-2-Aceto-2-hydroxybutanoate. Pyruvate + 2-Oxobutanoate <=> (S)-2-Aceto-2-hydroxybutanoate + CO2 (R08648, EC 2.2.1.6). Catalysed by acetolactate synthase I/II/III large subunit: KB221_00430, KB221_07085, KB221_07160.
7) (S)-2-Aceto-2-hydroxybutanoate <=> (R)-3-Hydroxy-3-methyl-2-oxopentanoate (R05069, EC 1.1.1.86). Catalysed by ketol-acid reductoisomerase: ilvC.
8) (R)-3-Hydroxy-3-methyl-2-oxopentanoate => (R)-2,3-Dihydroxy-3-methylpentanoate. (R)-2,3-Dihydroxy-3-methylpentanoate + NADP+ <=> (R)-3-Hydroxy-3-methyl-2-oxopentanoate + NADPH + H+ (R05068, EC 1.1.1.86). Catalysed by ketol-acid reductoisomerase: ilvC.
9) (R)-2,3-Dihydroxy-3-methylpentanoate => (S)-3-Methyl-2-oxopentanoic acid. Reaction R05070. No gene is listed for this step.
10) (S)-3-Methyl-2-oxopentanoic acid <=> L-Isoleucine. L-Isoleucine + 2-Oxoglutarate <=> (S)-3-Methyl-2-oxopentanoic acid + L-Glutamate (R02199, EC 2.6.1.42). Catalysed by branched-chain amino acid aminotransferase: KB221_05575.

Further reactions
  L-Aspartate => 4-Phospho-L-aspartate. ATP + L-Aspartate <=> ADP + 4-Phospho-L-aspartate (R00480, EC 2.7.2.4). Catalysed by aspartate kinase: KB221_02345.
  4-Phospho-L-aspartate => L-Aspartate 4-semialdehyde. L-Aspartate 4-semialdehyde + Orthophosphate + NADP+ <=> 4-Phospho-L-aspartate + NADPH + H+ (R02291, EC 1.2.1.11). Catalysed by aspartate-semialdehyde dehydrogenase: KB221_00685.
  Links 2-Oxoglutarate + L-Phenylalanine and L-Glutamate + Phenylpyruvate. L-Phenylalanine + 2-Oxoglutarate <=> Phenylpyruvate + L-Glutamate (R00694, EC 2.6.1.1). Catalysed by aspartate aminotransferase: KB221_06105.
  Links 2-Oxoglutarate + L-Tyrosine and L-Glutamate + 3-(4-Hydroxyphenyl)pyruvate. L-Tyrosine + 2-Oxoglutarate <=> 3-(4-Hydroxyphenyl)pyruvate + L-Glutamate (R00734, EC 2.6.1.1). Catalysed by aspartate aminotransferase: KB221_06105.
  2-Oxoglutarate => Succinyl-CoA. 2-Oxoglutarate + CoA + NAD+ <=> Succinyl-CoA + CO2 + NADH + H+ (R08549, EC 1.2.1.105). Catalysed by 2-oxoglutarate dehydrogenase E1 component: KB221_02530; dihydrolipoyl dehydrogenase: lpdA (KB221_02035), lpdA (KB221_03025), lpdA (KB221_09415); 2-oxoglutarate dehydrogenase E2 component (dihydrolipoamide succinyltransferase): odhB (KB221_02535).
  2-Oxoadipate => Glutaryl-CoA. 2-Oxoadipate + CoA + NAD+ <=> Glutaryl-CoA + CO2 + NADH + H+ (R01933, EC 1.2.1.-). Catalysed by dihydrolipoyl dehydrogenase: lpdA; 2-oxoglutarate dehydrogenase E2 component (dihydrolipoamide succinyltransferase): odhB.
  Pyruvate => Acetyl-CoA. Pyruvate + CoA + NAD+ <=> Acetyl-CoA + CO2 + NADH + H+ (R00209, EC 1.2.1.104). Catalysed by pyruvate dehydrogenase E1 component subunit alpha: pdhA (KB221_09440); pyruvate dehydrogenase E1 component subunit beta: pdhA (KB221_08400), KB221_09435; dihydrolipoyl dehydrogenase: lpdA; pyruvate dehydrogenase E2 component (dihydrolipoyllysine-residue acetyltransferase): KB221_08405, KB221_09425.
  3-Methyl-2-oxobutanoic acid => 2-Methylpropanoyl-CoA. 3-Methyl-2-oxobutanoic acid + CoA + NAD+ <=> 2-Methylpropanoyl-CoA + CO2 + NADH + H+ (R01210, EC 1.2.1.25). Catalysed by 2-oxoisovalerate dehydrogenase E1 component subunit alpha: KB221_03010; 2-oxoisovalerate dehydrogenase E1 component subunit beta: KB221_03015; dihydrolipoyl dehydrogenase: lpdA; 2-oxoisovalerate dehydrogenase E2 component (dihydrolipoyl transacylase): KB221_03020.
  2-Oxobutanoate <=> (S)-2-Aminobutanoate. (S)-2-Aminobutanoate + 2-Oxoglutarate <=> 2-Oxobutanoate + L-Glutamate (R10991, EC 2.6.1.42). Catalysed by branched-chain amino acid aminotransferase: KB221_05575.
  (S)-3-Methyl-2-oxopentanoic acid => (S)-2-Methylbutanoyl-CoA. (S)-3-Methyl-2-oxopentanoic acid + CoA + NAD+ <=> (S)-2-Methylbutanoyl-CoA + CO2 + NADH + H+ (R03171, EC 1.2.1.25). Catalysed by 2-oxoisovalerate dehydrogenase E1 component subunit alpha: KB221_03010; 2-oxoisovalerate dehydrogenase E1 component subunit beta: KB221_03015; dihydrolipoyl dehydrogenase: lpdA; 2-oxoisovalerate dehydrogenase E2 component (dihydrolipoyl transacylase): KB221_03020.
  Oxaloacetate <=> L-Aspartate. L-Aspartate + 2-Oxoglutarate <=> Oxaloacetate + L-Glutamate (R00355, EC 2.6.1.1). Catalysed by aspartate aminotransferase: KB221_06105.
  4-Methyl-2-oxopentanoate <=> L-Leucine. L-Leucine + 2-Oxoglutarate <=> 4-Methyl-2-oxopentanoate + L-Glutamate (R01090, EC 2.6.1.42). Catalysed by branched-chain amino acid aminotransferase: KB221_05575.
  4-Methyl-2-oxopentanoate => 3-Methylbutanoyl-CoA. 4-Methyl-2-oxopentanoate + CoA + NAD+ <=> 3-Methylbutanoyl-CoA + CO2 + NADH + H+ (R01651, EC 1.2.1.25). Catalysed by 2-oxoisovalerate dehydrogenase E1 component subunit alpha: KB221_03010; 2-oxoisovalerate dehydrogenase E1 component subunit beta: KB221_03015; dihydrolipoyl dehydrogenase: lpdA; 2-oxoisovalerate dehydrogenase E2 component (dihydrolipoyl transacylase): KB221_03020.
  Links 2-Oxo-5-methylthiopentanoic acid and Homomethionine. 2-Oxo-5-methylthiopentanoic acid + L-Amino acid <=> Homomethionine + 2-Oxo acid (R08622, EC 2.6.1.-). Catalysed by branched-chain amino acid aminotransferase: KB221_05575.
  Links 2-Oxo-6-methylthiohexanoic acid and Dihomomethionine. 2-Oxo-6-methylthiohexanoic acid + L-Amino acid <=> Dihomomethionine + 2-Oxo acid (R08626, EC 2.6.1.-). Catalysed by branched-chain amino acid aminotransferase: KB221_05575.

Modules complete in this genome
  Ornithine biosynthesis, glutamate => ornithine (M00028)
  Citrate cycle, first carbon oxidation, oxaloacetate => 2-oxoglutarate (M00010)
  Citrate cycle, second carbon oxidation, 2-oxoglutarate => oxaloacetate (M00011)
  Pyruvate oxidation, pyruvate => acetyl-CoA (M00307)
